One subsystem of AGORA2 Enterococcus faecalis T6, a genome-scale metabolic model of Enterococcus faecalis T6, version 2.01: 11 reactions and 10 genes.

- L-aspartate + ATP → 4-Phospho-L-aspartate + ADP in the cytosol. aspartate kinase, irreversible, encoded by 1169291.3.476.peg.
- L-Aspartate 4-semialdehyde + NADP+ + phosphate ⇌ 4-Phospho-L-aspartate + H+ + NADPH in the cytosol. aspartate-semialdehyde dehydrogenase (EC 1.2.1.11), encoded by 1169291.3.1122_2.peg. MetaNetX MNXR832.
- S-Aminomethyldihydrolipoylprotein + 5,6,7,8-Tetrahydrofolate → Dihydrolipolprotein + 5,10-Methylenetetrahydrofolate + Ammonium in the cytosol. glycine cleavage complex (EC 2.1.2.10), encoded by unknown gene and WMM_RS14155. MetaNetX MNXR82977.
- Dihydrolipolprotein + NAD+ → H+ + Lipoylprotein + NADH in the cytosol. glycine-cleavage complex (EC 1.8.1.4), encoded by (WMM_RS14155 and unknown genes and WMM_RS14155). MetaNetX MNXR2572.
- L-serine + 5,6,7,8-Tetrahydrofolate ⇌ Glycine + H2O + 5,10-Methylenetetrahydrofolate in the cytosol. Glycine Hydroxymethyltransferase, Reversible (EC 2.1.2.1), encoded by 1169291.3.2071.peg. Rhea 15484; KEGG R00945; MetaNetX MNXR100142.
- L-homoserine + NAD+ ⇌ L-Aspartate 4-semialdehyde + H+ + NADH in the cytosol. homoserine dehydrogenase (NADH) (EC 1.1.1.3), encoded by 1169291.3.1986.peg. MetaNetX MNXR3044.
- L-homoserine + NADP+ ⇌ L-Aspartate 4-semialdehyde + H+ + NADPH in the cytosol. homoserine dehydrogenase (NADPH) (EC 1.1.1.3), encoded by 1169291.3.1986.peg. MetaNetX MNXR3045.
- ATP + L-homoserine → ADP + H+ + O-phosphonato-L-homoserine(2-) in the cytosol. homoserine kinase (EC 2.7.1.39), encoded by 1169291.3.1984_6.peg. Rhea 13988; KEGG R01771; MetaNetX MNXR100737.
- H2O + O-phosphonato-L-homoserine(2-) → phosphate + L-threonine in the cytosol. Threonine Synthase (EC 4.2.3.1), encoded by 1169291.3.1985.peg. KEGG R01466; MetaNetX MNXR104846.
- 3-Phospho-D-glycerate + NAD+ ⇌ 3-phosphonatooxypyruvate(3-) + H+ + NADH in the cytosol. 3-Phospho-D-glycerateNAD+ 2-oxidoreductase (EC 1.1.1.95), encoded by 1169291.3.2377.peg or 1169291.3.2592.peg. MetaNetX MNXR4184.
- Pyruvate + L-serine ⇌ L-alanine + 3-hydroxypyruvate in the cytosol. serine-pyruvate aminotransferase (EC 2.6.1.51), encoded by WMM_RS16155 and WMM_RS16155. KEGG R00585; MetaNetX MNXR104504.

Subsystem: Glycine, serine, alanine, and threonine metabolism